1014.5 (emmamglass/ProbioticsAndWomensHealth): Pyrimidine metabolism
Organism: Weeksella virosa
61 reactions and 47 genes.
The model file names no subsystems; reactions are grouped by the subsystem or pathway that their identifiers have in BiGG, VMH, KEGG or MetaCyc, so a group may be only a fragment of its pathway.
The model names genes by KEGG entries, such as mhaz:BHR79_06370. These are probably homologs, not this organism's own genes.

reaction | equation | compartment | EC | gene rule | PMID
(S)-Dihydroorotate:Nad+ Oxidoreductase | S-Dihydroorotate + NAD <-> Orotate + NADH + H+ | cytosol | 1.3.1.14, 1.3.3.2 | mhaz:BHR79_06370 | -
OPRT | PPi + H+ + Orotidylic acid <-> PRPP + Orotate | cytosol | 2.4.2.10 | wvi:Weevi_1244 | -
UMP diphosphorylase | Uracil + PRPP -> PPi + H+ + UMP | cytosol | 2.4.2.9 | wvi:Weevi_0894 | -
Rxnqt-4150 | H2O + UMP -> Uridine + Phosphate | cytosol | 3.1.3.5 | ori:Q785_02475 or wvi:Weevi_2014 or wvi:Weevi_1349 or wvi:Weevi_0839 | -
ATP:uridine 5'-phosphotransferase | ATP + Uridine <-> ADP + H+ + UMP | cytosol | 2.7.1.48 | tlt:OCC_10494 or brr:C1N80_08300 or wvi:Weevi_1813 | -
Ump Kinase | ATP + H+ + UMP <-> UDP + ADP | cytosol | 2.7.4.14, 2.7.4.22, 2.7.4.4 | wvi:Weevi_2042 or wvi:Weevi_1239 | -
ITP:uridine 5'-phosphotransferase | ITP + Uridine <-> IDP + H+ + UMP | cytosol | 2.7.1.48 | brr:C1N80_08300 or wvi:Weevi_1813 | -
ITP:cytidine 5'-phosphotransferase | ITP + Cytidine <-> CMP + H+ + IDP | cytosol | 2.7.1.48 | brr:C1N80_08300 or wvi:Weevi_1813 | -
dUTP:uridine 5'-phosphotransferase | Uridine + dUTP <-> H+ + UMP + dUDP | cytosol | 2.7.1.48 | brr:C1N80_08300 or wvi:Weevi_1813 | -
dGTP:uridine 5'-phosphotransferase | dGTP + Uridine <-> H+ + UMP + dGDP | cytosol | 2.7.1.48 | brr:C1N80_08300 or wvi:Weevi_1813 | -
GTP:uridine 5'-phosphotransferase | GTP + Uridine <-> GDP + H+ + UMP | cytosol | 2.7.1.48 | brr:C1N80_08300 or wvi:Weevi_1813 | -
UTP:uridine 5'-phosphotransferase | UTP + Uridine <-> UDP + H+ + UMP | cytosol | 2.7.1.48 | brr:C1N80_08300 or wvi:Weevi_1813 | -
dCTP:uridine 5'-phosphotransferase | Uridine + dCTP <-> H+ + UMP + dCDP | cytosol | 2.7.1.48 | brr:C1N80_08300 or wvi:Weevi_1813 | -
dTTP:uridine 5'-phosphotransferase | Uridine + TTP <-> H+ + UMP + dTDP | cytosol | 2.7.1.48 | brr:C1N80_08300 or wvi:Weevi_1813 | -
dATP:uridine 5'-phosphotransferase | dATP + Uridine <-> H+ + UMP + dADP | cytosol | 2.7.1.48 | brr:C1N80_08300 or wvi:Weevi_1813 | -
dATP:cytidine 5'-phosphotransferase | dATP + Cytidine <-> CMP + H+ + dADP | cytosol | 2.7.1.48 | brr:C1N80_08300 or wvi:Weevi_1813 | -
dTTP:cytidine 5'-phosphotransferase | TTP + Cytidine <-> dTDP + CMP + H+ | cytosol | 2.7.1.48 | brr:C1N80_08300 or wvi:Weevi_1813 | -
Thymidylate Kinase | ATP + H+ + dTMP <-> ADP + dTDP | cytosol | 2.7.4.12, 2.7.4.13, 2.7.4.9 | ami:Amir_0293 | -
Dtdp Phosphotransferase | ATP + dTDP <-> ADP + TTP | cytosol | 2.7.4.6 | wvi:Weevi_0643 | -
2'-Deoxycytidine diphosphate:oxidized-thioredoxin 2'-oxidoreductase | CDP + trdrd <-> dCDP + H2O + trdox | cytosol | 1.17.4.1 | wvi:Weevi_0189 or wvi:Weevi_0188 or wvi:Weevi_2020 or wvi:Weevi_2021 | -
dCTP:cytidine 5'-phosphotransferase | dCTP + Cytidine <-> CMP + H+ + dCDP | cytosol | 2.7.1.48 | brr:C1N80_08300 or wvi:Weevi_1813 | -
Dcdp Phosphotransferase | ATP + dCDP <-> ADP + dCTP | cytosol | 2.7.4.6 | wvi:Weevi_0643 | -
Cytidylate Kinase | ATP + H+ + dCMP <-> ADP + dCDP | cytosol | 2.7.4.14, 2.7.4.25 | wvi:Weevi_1239 | -
Thioredoxin Reductase (Nadph) | trdox + NADPH + H+ <-> trdrd + NADP | cytosol | 1.6.4.5, 1.8.1.9 | emt:CPZ25_015905 or nom:AAT17_03620 or msao:MYCSP_12190 or wvi:Weevi_1990 or wvi:Weevi_1797 or mcv:BN43_30583 or wvi:Weevi_1227 | -
2'-Deoxyuridine 5'-diphosphate:oxidized-thioredoxin | UDP + trdrd <-> dUDP + H2O + trdox | cytosol | 1.17.4.1 | wvi:Weevi_0189 or wvi:Weevi_0188 or wvi:Weevi_2020 or wvi:Weevi_2021 | -
dUTP:cytidine 5'-phosphotransferase | dUTP + Cytidine <-> CMP + H+ + dUDP | cytosol | 2.7.1.48 | brr:C1N80_08300 or wvi:Weevi_1813 | -
ATP:dUMP phosphotransferase | ATP + H+ + dUMP <-> ADP + dUDP | cytosol | 2.7.4.4, 2.7.4.9 | ami:Amir_0293 | -
Dudp Phosphotransferase | ATP + dUDP <-> ADP + dUTP | cytosol | 2.7.4.6 | wvi:Weevi_0643 | -
Dutp Pyrophosphatase | dUTP + H2O -> PPi + 2 H+ + dUMP | cytosol | 3.6.1.19, 3.6.1.23 | wvi:Weevi_1587 or wvi:Weevi_1146 or wvi:Weevi_1914 | -
ATP:deoxyuridine 5'-phosphotransferase | Deoxyuridine + ATP <-> dUMP + ADP + H+ | cytosol | 2.7.1.21 | wvi:Weevi_1000 | -
5'-Nucleotidase (Dump) | H2O + dUMP -> Phosphate + Deoxyuridine | cytosol | 3.1.3.5 | ori:Q785_02475 or wvi:Weevi_2014 or wvi:Weevi_1349 or wvi:Weevi_0839 | -
Deoxycytidine aminohydrolase | H2O + H+ + Deoxycytidine <-> NH3 + Deoxyuridine | cytosol | 3.5.4.14, 3.5.4.5 | wvi:Weevi_1491 or dau:Daud_2046 | -
deoxyuridine:orthophosphate 2-deoxy-D-ribosyltransferase | Phosphate + Deoxyuridine <-> deoxyribose-1-phosphate + Uracil | cytosol | 2.4.2.1, 2.4.2.23, 2.4.2.3 | wvi:Weevi_1967 or wvi:Weevi_1696 | -
Uridine:Phosphate Alpha-D-Ribosyltransferase | Phosphate + Uridine <-> Uracil + Ribose 1-phosphate | cytosol | 2.4.2.2, 2.4.2.3 | wvi:Weevi_1967 | -
Dcmp Aminohydrolase | H2O + H+ + dCMP <-> NH3 + dUMP | cytosol | 3.5.4.12 | wvi:Weevi_0770 | -
5,10-Methylenetetrahydrofolate:dUMP C-methyltransferase | 5-10-Methylenetetrahydrofolate + dUMP -> Dihydrofolate + dTMP | cytosol | 2.1.1.45 | wvi:Weevi_0093 or wvi:Weevi_1246 | -
ATP:thymidine 5'-phosphotransferase | Thymidine + ATP <-> dTMP + ADP + H+ | cytosol | 2.7.1.21 | wvi:Weevi_1000 | -
5'-nucleotidase (dTMP) | H2O + dTMP -> Phosphate + Thymidine | cytosol | 3.1.3.35, 3.1.3.5 | ori:Q785_02475 or wvi:Weevi_2014 or wvi:Weevi_1349 or wvi:Weevi_0839 | -
dGTP:cytidine 5'-phosphotransferase | dGTP + Cytidine <-> CMP + H+ + dGDP | cytosol | 2.7.1.48 | brr:C1N80_08300 or wvi:Weevi_1813 | -
Cytidine Deaminase | H2O + H+ + Cytidine <-> NH3 + Uridine | cytosol | 3.5.4.5 | wvi:Weevi_1491 or dau:Daud_2046 | -
(S)-dihydroorotate:quinone oxidoreductase | Chinone + S-Dihydroorotate <-> Quinol + Orotate | cytosol | 1.3.5.2 | wvi:Weevi_0650 | -
Cytidine-5'-Monophosphate Phosphohydrolase | H2O + CMP -> Cytidine + Phosphate | cytosol | 3.1.3.5, 3.1.3.91 | ori:Q785_02475 or wvi:Weevi_2014 or wvi:Weevi_1349 or wvi:Weevi_0839 | -
ATP:cytidine 5'-phosphotransferase | ATP + Cytidine <-> ADP + CMP + H+ | cytosol | 2.7.1.-, 2.7.1.213, 2.7.1.48 | tlt:OCC_10494 or brr:C1N80_08300 or wvi:Weevi_1813 | -
UTP:cytidine 5'-phosphotransferase | UTP + Cytidine <-> UDP + CMP + H+ | cytosol | 2.7.1.48 | brr:C1N80_08300 or wvi:Weevi_1813 | -
GTP:cytidine 5'-phosphotransferase | GTP + Cytidine <-> GDP + CMP + H+ | cytosol | 2.7.1.-, 2.7.1.48 | brr:C1N80_08300 or wvi:Weevi_1813 | -
Cytidine-5'-Monophosphate Phosphoribohydrolase | H2O + CMP <-> Cytosine + alpha-D-Ribose 5-phosphate | cytosol | 3.2.2.10 | cov:EKO29_08565 | -
Cytosine aminohydrolase | H2O + H+ + Cytosine -> Uracil + NH3 | cytosol | 3.5.4.1 | wvi:Weevi_1993 | -
CARBPSYN-RXN | H2O + 2 ATP + L-Glutamine + H2CO3 -> 2 ADP + Phosphate + L-Glutamate + 2 H+ + Carbamoylphosphate | cytosol | 6.3.5.5 | wvi:Weevi_0300 or haxi:HAALTHF_04080n or wvi:Weevi_0299 | -
ODCase | Orotidylic acid + H+ -> CO2 + UMP | cytosol | 4.1.1.23 | wvi:Weevi_1244 | -
5-Methylcytosine aminohydrolase | 5-Methylcytosine + H2O + H+ <-> Thymine + NH3 | cytosol | 3.5.4.1 | wvi:Weevi_1993 | -
Beta-ureidopropionase | 3-Ureidopropanoate + H2O + 2 H+ -> CO2 + NH3 + beta-Alanine | cytosol | 3.5.1.6 | marb:CJ263_06245 | -
3-Ureidoisobutyrate amidohydrolase | 3-Ureidoisobutyrate + H2O + 2 H+ -> L-3-Amino-isobutyrate + CO2 + NH3 | cytosol | 3.5.1.6 | marb:CJ263_06245 | -
3-Hydroxypropionate:Nadp+ Oxidoreductase | Hydracrylic acid + NADP <-> 3-Oxopropanoate + NADPH + H+ | cytosol | 1.1.1.-, 1.1.1.298 | wvi:Weevi_0407 | -
ATP:UDP phosphotransferase | ATP + UDP <-> ADP + UTP | cytosol | 2.7.4.6 | wvi:Weevi_0643 | -
CTP synthase | UTP + H2O + ATP + L-Glutamine -> ADP + Phosphate + L-Glutamate + CTP + 2 H+ | cytosol | 6.3.4.2 | wvi:Weevi_0580 or hhm:BN341_18130 | -
ATP:CDP phosphotransferase | ATP + CDP <-> ADP + CTP | cytosol | 2.7.4.6 | wvi:Weevi_0643 | -
Utp:Ammonia Ligase (Adp-Forming) | ATP + NH3 + UTP -> ADP + Phosphate + CTP + 2 H+ | cytosol | 6.3.4.2 | wvi:Weevi_0580 or hhm:BN341_18130 | -
Atp:2'-Deoxy-5-Hydroxymethylcytidine-5'-Diphosphate Phosphotransferase | 2'-Deoxy-5-hydroxymethylcytidine-5'-diphosphate + ATP <-> 2'-Deoxy-5-hydroxymethylcytidine-5'-triphosphate + ADP | cytosol | 2.7.4.6 | wvi:Weevi_0643 | -
Cytidylate Kinase | ATP + CMP + H+ <-> ADP + CDP | cytosol | 2.7.4.14, 2.7.4.25 | wvi:Weevi_1239 | -
ATP:deoxycitidine 5'-phosphotransferase | Deoxycytidine + ATP <-> dCMP + ADP + H+ | cytosol | 2.7.1.145, 2.7.1.74 | wvi:Weevi_0345 or tlt:OCC_10494 | -
5'-Nucleotidase (Dcmp) | H2O + dCMP -> Phosphate + Deoxycytidine | cytosol | 3.1.3.-, 3.1.3.5 | ori:Q785_02475 or wvi:Weevi_2014 or wvi:Weevi_1349 or wvi:Weevi_0839 | -

Genes: emt:CPZ25_015905, nom:AAT17_03620, msao:MYCSP_12190, wvi:Weevi_1990, wvi:Weevi_1797, mcv:BN43_30583, wvi:Weevi_1227, mhaz:BHR79_06370, wvi:Weevi_0345, tlt:OCC_10494, wvi:Weevi_1000, ori:Q785_02475, wvi:Weevi_2014, wvi:Weevi_1349, wvi:Weevi_0839, wvi:Weevi_2042, wvi:Weevi_1239, wvi:Weevi_0580, hhm:BN341_18130, wvi:Weevi_1587, wvi:Weevi_1146, wvi:Weevi_1914, cov:EKO29_08565, wvi:Weevi_0189, wvi:Weevi_0188, wvi:Weevi_2020, wvi:Weevi_2021, wvi:Weevi_0770, brr:C1N80_08300, wvi:Weevi_1813, wvi:Weevi_0093, wvi:Weevi_1246, wvi:Weevi_1491, dau:Daud_2046, wvi:Weevi_0300, haxi:HAALTHF_04080n, wvi:Weevi_0299, wvi:Weevi_1244, wvi:Weevi_1993, ami:Amir_0293, marb:CJ263_06245, wvi:Weevi_0407, wvi:Weevi_0894, wvi:Weevi_1967, wvi:Weevi_1696, wvi:Weevi_0643, wvi:Weevi_0650